One subsystem of GCA_000828055.2 (dienerlab/2026_strain_course), a genome-scale metabolic model of an organism or community that the file does not name: 5 reactions and 3 genes.

1. Dodecanoyl-[acyl-carrier-protein] hydrolase, EC 3.1.2.14
   H2O + Dodecanoyl-ACP → H+ + ACP + ddca  (cytosol)
   Genes: CP010523_2_275 or CP010523_2_3910 or CP010523_2_3918

2. fatty-acyl-ACP hydrolase, EC 3.1.2.14
   H2O + Decanoyl-ACP → H+ + ACP + Decanoate  (cytosol)
   Genes: CP010523_2_3910

3. fatty-acyl-ACP hydrolase, EC 3.1.2.14
   H2O + Myristoyl-ACP → H+ + ACP + Myristic acid  (cytosol)
   Genes: CP010523_2_3910

4. fatty-acyl-ACP hydrolase, EC 3.1.2.14
   H2O + Octanoyl-ACP → H+ + ACP + octanoate  (cytosol)
   Genes: CP010523_2_3910

5. fatty-acyl-ACP hydrolase, EC 3.1.2.14
   H2O + Octadecanoyl-ACP → H+ + ACP + ocdca  (cytosol)
   Genes: CP010523_2_3910

Genes: CP010523_2_275, CP010523_2_3910, CP010523_2_3918

Subsystem: mycobacterial sulfolipid biosynthesis